Phenylalanine metabolism in Clostridium sp. SY8519
Subsystem of 1042156.0 (lanl/friendlyNets), a genome-scale metabolic model of Clostridium sp. SY8519. It holds 3 reactions and 12 genes.
The model file names no subsystems; reactions are grouped by the subsystem or pathway that their identifiers have in BiGG, VMH, KEGG or MetaCyc, so a group may be only a fragment of its pathway.

1. acetaldehyde:NAD+ oxidoreductase (CoA-acetylating), EC 1.2.1.10
   Acetaldehyde + NAD + CoA ⇌ NADH + Acetyl-CoA + H+  (cytosol)
   Genes: BAK48399.1 or BAK46294.1 or BAK46575.1 or BAK48536.1 or BAK47221.1

2. (S)-3-hydroxyacyl-CoA:NAD+ oxidoreductase, EC 1.1.1.157, 1.1.1.35
   (3S)-3-Hydroxyadipyl-CoA + NAD + 4 H+ ⇌ NADH + 3-Oxoadipyl-CoA  (cytosol)
   Genes: BAK47033.1 or BAK46662.1 or BAK46908.1

3. L-Phenylalanine:2-oxoglutarate aminotransferase, EC 2.6.1.1, 2.6.1.5, 2.6.1.57
   2-Oxoglutarate + L-Phenylalanine ⇌ L-Glutamate + Phenylpyruvate  (cytosol)
   Genes: BAK47624.1 or BAK46858.1 or BAK47944.1 or BAK46613.1 or BAK46858.1